LOS core oligosaccharide biosynthesis in Shigella dysenteriae M131649
Subsystem of Shigella_dysenteriae_M131649_SEED_model (yw595/SEED), a genome-scale metabolic model of Shigella dysenteriae M131649. It holds 5 reactions and 5 genes.

1. sedoheptulose 7-phosphate isomerase, EC 5.-.-.-
   Sedoheptulose7-phosphate <=> D-Glycero-D-manno-heptose7-phosphate  (cytosol)
   Genes: (peg.1248) or (peg.218)

2. D-glycero-D-manno-heptose 7-phosphate kinase, EC 2.7.-.-
   ATP + D-Glycero-D-manno-heptose7-phosphate <=> ADP + D-Glycero-D-manno-heptose1-7-bisphosphate  (cytosol)
   Genes: peg.4262

3. D-glycero-D-manno-heptose 1,7-bisphosphate phosphatase, EC 3.1.-.-
   H2O + D-Glycero-D-manno-heptose1-7-bisphosphate => Phosphate + H+ + D-Glycero-D-manno-heptose1-phosphate  (cytosol)
   Genes: peg.1671

4. D-glycero-D-manno-hepose 1-phosphate adenyltransferase, EC 2.7.-.-
   ATP + D-Glycero-D-manno-heptose1-phosphate <=> PPi + ADP-D-glycero-D-manno-heptose  (cytosol)
   Genes: peg.4262

5. ADP-D-glycero-D-manno-heptose 6-epimerase, EC 5.1.3.20
   ADP-D-glycero-D-manno-heptose <=> ADP-L-glycero-D-manno-heptose  (cytosol)
   Genes: peg.5581

Genes: peg.4262, peg.5581, peg.1671, peg.1248, peg.218